# Biosynthesis of secondary metabolites - Helicobacter acinonychis (part 1 of 2)
KEGG pathway hac01110
Organism: Helicobacter acinonychis (Prokaryotes > Bacteria > Campylobacterota > Helicobacter)
Projected from a reference pathway through KEGG orthologs, so not all of it need apply to this organism.
Class: Pathway map

Heme biosynthesis, plants and bacteria, glutamate => heme (module M00121, complete in this genome):
1) L-Glutamate <=> L-Glutamyl-tRNA(Glu). tRNA(Glu) + L-Glutamate + ATP <=> L-Glutamyl-tRNA(Glu) + Diphosphate + AMP (R05578, EC 6.1.1.17). Catalysed by glutamyl-tRNA synthetase: gltRS (Hac_1093).
2) L-Glutamyl-tRNA(Glu) <=> (S)-4-Amino-5-oxopentanoate. L-Glutamyl-tRNA(Glu) + NADPH + H+ <=> (S)-4-Amino-5-oxopentanoate + tRNA(Glu) + NADP+ (R04109, EC 1.2.1.70). Catalysed by glutamyl-tRNA reductase: hemA (Hac_1379).
3) (S)-4-Amino-5-oxopentanoate <=> 5-Aminolevulinate. 5-Aminolevulinate <=> (S)-4-Amino-5-oxopentanoate (R02272, EC 5.4.3.8). Catalysed by glutamate-1-semialdehyde 2,1-aminomutase: hemL (Hac_1022).
4) 5-Aminolevulinate <=> Porphobilinogen. 2 5-Aminolevulinate <=> Porphobilinogen + 2 H2O (R00036, EC 4.2.1.24). Catalysed by porphobilinogen synthase: hemB (Hac_0345).
5) Porphobilinogen <=> Hydroxymethylbilane. 4 Porphobilinogen + H2O <=> Hydroxymethylbilane + 4 Ammonia (R00084, EC 2.5.1.61). Catalysed by hydroxymethylbilane synthase: hemC (Hac_1381).
6) Hydroxymethylbilane <=> Uroporphyrinogen III. Hydroxymethylbilane <=> Uroporphyrinogen III + H2O (R03165, EC 4.2.1.75). Catalysed by uroporphyrinogen-III synthase: hemD (Hac_1600).
7) Uroporphyrinogen III <=> Coproporphyrinogen III. Uroporphyrinogen III <=> Coproporphyrinogen III + 4 CO2 (R03197, EC 4.1.1.37). Catalysed by uroporphyrinogen decarboxylase: hemE (Hac_1398).
8) Coproporphyrinogen III <=> Protoporphyrinogen IX. Coproporphyrinogen III + 2 S-Adenosyl-L-methionine <=> Protoporphyrinogen IX + 2 CO2 + 2 L-Methionine + 2 5'-Deoxyadenosine (R06895, EC 1.3.98.3). Catalysed by oxygen-independent coproporphyrinogen III oxidase: hemN (Hac_0850).
9) Protoporphyrinogen IX => Protoporphyrin. Protoporphyrinogen IX + 3 Acceptor <=> Protoporphyrin + 3 Reduced acceptor (R12605, EC 1.3.99.-). Catalysed by protoporphyrinogen IX oxidase: Hac_1744.
10) Protoporphyrin <=> Heme. Protoporphyrin + Fe2+ <=> Heme + 2 H+ (R00310, EC 4.98.1.1). Catalysed by protoporphyrin/coproporphyrin ferrochelatase: hemH (Hac_0490).

Shikimate pathway, phosphoenolpyruvate + erythrose-4P => chorismate (module M00022, complete in this genome):
1) Phosphoenolpyruvate + D-Erythrose 4-phosphate <=> 2-Dehydro-3-deoxy-D-arabino-heptonate 7-phosphate. Phosphoenolpyruvate + D-Erythrose 4-phosphate + H2O <=> 2-Dehydro-3-deoxy-D-arabino-heptonate 7-phosphate + Orthophosphate (R01826, EC 2.5.1.54). Catalysed by 3-deoxy-7-phosphoheptulonate synthase: aroAII (Hac_0314).
2) 2-Dehydro-3-deoxy-D-arabino-heptonate 7-phosphate <=> 3-Dehydroquinate. 2-Dehydro-3-deoxy-D-arabino-heptonate 7-phosphate <=> 3-Dehydroquinate + Orthophosphate (R03083, EC 4.2.3.4). Catalysed by 3-dehydroquinate synthase: aroB (Hac_0543).
3) 3-Dehydroquinate <=> 3-Dehydroshikimate. 3-Dehydroquinate <=> 3-Dehydroshikimate + H2O (R03084, EC 4.2.1.10). Catalysed by 3-dehydroquinate dehydratase II: aroQ (Hac_1142).
4) 3-Dehydroshikimate <=> Shikimate. Shikimate + NADP+ <=> 3-Dehydroshikimate + NADPH + H+ (R02413, EC 1.1.1.25). Catalysed by shikimate dehydrogenase: aroE (Hac_0244).
5) Shikimate <=> Shikimate 3-phosphate. ATP + Shikimate <=> ADP + Shikimate 3-phosphate (R02412, EC 2.7.1.71). Catalysed by shikimate kinase: aroK (Hac_0340).
6) Shikimate 3-phosphate <=> 5-O-(1-Carboxyvinyl)-3-phosphoshikimate. Phosphoenolpyruvate + Shikimate 3-phosphate <=> Orthophosphate + 5-O-(1-Carboxyvinyl)-3-phosphoshikimate (R03460, EC 2.5.1.19). Catalysed by 3-phosphoshikimate 1-carboxyvinyltransferase: aroA (Hac_0459).
7) 5-O-(1-Carboxyvinyl)-3-phosphoshikimate <=> Chorismate. 5-O-(1-Carboxyvinyl)-3-phosphoshikimate <=> Chorismate + Orthophosphate (R01714, EC 4.2.3.5). Catalysed by chorismate synthase: aroC (Hac_0848).

Tryptophan biosynthesis, chorismate => tryptophan (module M00023, complete in this genome):
1) Chorismate <=> Anthranilate. Chorismate + Ammonia <=> Anthranilate + Pyruvate + H2O (R00985, EC 4.1.3.27). Catalysed by anthranilate synthase component I: trpE (Hac_0018); anthranilate synthase component II: trpG (Hac_0017). Alternatively: Chorismate + L-Glutamine <=> Anthranilate + Pyruvate + L-Glutamate (R00986, EC 4.1.3.27). Catalysed by anthranilate synthase component I: trpE; anthranilate synthase component II: trpG.
2) Anthranilate <=> N-(5-Phospho-D-ribosyl)anthranilate. N-(5-Phospho-D-ribosyl)anthranilate + Diphosphate <=> Anthranilate + 5-Phospho-alpha-D-ribose 1-diphosphate (R01073, EC 2.4.2.18). Catalysed by anthranilate phosphoribosyltransferase: trpD (Hac_0016).
3) N-(5-Phospho-D-ribosyl)anthranilate <=> 1-(2-Carboxyphenylamino)-1-deoxy-D-ribulose 5-phosphate (R03509, EC 5.3.1.24). Catalysed by indole-3-glycerol phosphate synthase / phosphoribosylanthranilate isomerase: trpC (Hac_0015).
4) 1-(2-Carboxyphenylamino)-1-deoxy-D-ribulose 5-phosphate <=> Indoleglycerol phosphate. 1-(2-Carboxyphenylamino)-1-deoxy-D-ribulose 5-phosphate <=> Indoleglycerol phosphate + CO2 + H2O (R03508, EC 4.1.1.48). Catalysed by indole-3-glycerol phosphate synthase: trpC (Hac_0534); indole-3-glycerol phosphate synthase / phosphoribosylanthranilate isomerase: trpC.
5) Indoleglycerol phosphate <=> L-Tryptophan. L-Serine + Indoleglycerol phosphate <=> L-Tryptophan + D-Glyceraldehyde 3-phosphate + H2O (R02722, EC 4.2.1.20). Catalysed by tryptophan synthase alpha chain: trpA (Hac_0013); tryptophan synthase beta chain: trpB (Hac_0014).

Threonine biosynthesis, aspartate => homoserine => threonine (module M00018, complete in this genome):
1) L-Aspartate <=> 4-Phospho-L-aspartate. ATP + L-Aspartate <=> ADP + 4-Phospho-L-aspartate (R00480, EC 2.7.2.4). Catalysed by aspartate kinase: lysC (Hac_1646).
2) 4-Phospho-L-aspartate <=> L-Aspartate 4-semialdehyde. L-Aspartate 4-semialdehyde + Orthophosphate + NADP+ <=> 4-Phospho-L-aspartate + NADPH + H+ (R02291, EC 1.2.1.11). Catalysed by aspartate-semialdehyde dehydrogenase: asd (Hac_1565).
3) L-Aspartate 4-semialdehyde <=> L-Homoserine. L-Homoserine + NAD+ <=> L-Aspartate 4-semialdehyde + NADH + H+ (R01773, EC 1.1.1.3). Catalysed by homoserine dehydrogenase: hom (Hac_0726). Alternatively: L-Homoserine + NADP+ <=> L-Aspartate 4-semialdehyde + NADPH + H+ (R01775, EC 1.1.1.3). Catalysed by homoserine dehydrogenase: hom.
4) L-Homoserine <=> O-Phospho-L-homoserine. ATP + L-Homoserine <=> ADP + O-Phospho-L-homoserine (R01771, EC 2.7.1.39). Catalysed by homoserine kinase: thrB (Hac_1161).
5) O-Phospho-L-homoserine <=> L-Threonine. O-Phospho-L-homoserine + H2O <=> L-Threonine + Orthophosphate (R01466, EC 4.2.3.1). Catalysed by threonine synthase: thrC (Hac_1479).

Cysteine biosynthesis, serine => cysteine (module M00021, complete in this genome):
1) L-Serine <=> O-Acetyl-L-serine. L-Serine + Acetyl-CoA <=> O-Acetyl-L-serine + CoA (R00586, EC 2.3.1.30). Catalysed by serine O-acetyltransferase: cysE (Hac_0304).
2) O-Acetyl-L-serine + Hydrogen sulfide <=> L-Cysteine. O-Acetyl-L-serine + Hydrogen sulfide <=> L-Cysteine + Acetate (R00897, EC 2.5.1.47). Catalysed by cysteine synthase: cysK (Hac_1465).

Riboflavin biosynthesis, plants and bacteria, GTP => riboflavin/FMN/FAD (module M00125, partly present):
1) GTP <=> 2,5-Diamino-6-(5-phospho-D-ribosylamino)pyrimidin-4(3H)-one. GTP + 4 H2O <=> Formate + 2,5-Diamino-6-(5-phospho-D-ribosylamino)pyrimidin-4(3H)-one + 2 Orthophosphate (R00425, EC 3.5.4.25). Catalysed by GTP cyclohydrolase II: ribA (Hac_0920); 3,4-dihydroxy 2-butanone 4-phosphate synthase / GTP cyclohydrolase II: ribA (Hac_0924).
2) 2,5-Diamino-6-(5-phospho-D-ribosylamino)pyrimidin-4(3H)-one <=> 5-Amino-6-(5'-phosphoribosylamino)uracil. 2,5-Diamino-6-(5-phospho-D-ribosylamino)pyrimidin-4(3H)-one + H2O <=> 5-Amino-6-(5'-phosphoribosylamino)uracil + Ammonia (R03459, EC 3.5.4.26). Catalysed by diaminohydroxyphosphoribosylaminopyrimidine deaminase / 5-amino-6-(5-phosphoribosylamino)uracil reductase: ribD (Hac_0079).
3) 5-Amino-6-(5'-phosphoribosylamino)uracil <=> 5-Amino-6-(5'-phospho-D-ribitylamino)uracil. 5-Amino-6-(5'-phospho-D-ribitylamino)uracil + NADP+ <=> 5-Amino-6-(5'-phosphoribosylamino)uracil + NADPH + H+ (R03458, EC 1.1.1.193). Catalysed by diaminohydroxyphosphoribosylaminopyrimidine deaminase / 5-amino-6-(5-phosphoribosylamino)uracil reductase: ribD.
4) 5-Amino-6-(5'-phospho-D-ribitylamino)uracil <=> 5-Amino-6-(1-D-ribitylamino)uracil. Reaction R07280. No gene is listed for this step.
5) New starting compound: D-Ribulose 5-phosphate <=> L-3,4-Dihydroxybutan-2-one 4-phosphate. D-Ribulose 5-phosphate <=> L-3,4-Dihydroxybutan-2-one 4-phosphate + Formate (R07281, EC 4.1.99.12). Catalysed by 3,4-dihydroxy 2-butanone 4-phosphate synthase / GTP cyclohydrolase II: ribA.
6) 5-Amino-6-(1-D-ribitylamino)uracil + L-3,4-Dihydroxybutan-2-one 4-phosphate <=> 6,7-Dimethyl-8-(D-ribityl)lumazine. 5-Amino-6-(1-D-ribitylamino)uracil + L-3,4-Dihydroxybutan-2-one 4-phosphate <=> 6,7-Dimethyl-8-(D-ribityl)lumazine + 2 H2O + Orthophosphate (R04457, EC 2.5.1.78). Catalysed by 6,7-dimethyl-8-ribityllumazine synthase: ribH (Hac_0255).
7) 6,7-Dimethyl-8-(D-ribityl)lumazine <=> Riboflavin. 2 6,7-Dimethyl-8-(D-ribityl)lumazine <=> Riboflavin + 5-Amino-6-(1-D-ribitylamino)uracil (R00066, EC 2.5.1.9). Catalysed by riboflavin synthase: ribC (Hac_1681).
8) Riboflavin <=> FMN. ATP + Riboflavin <=> ADP + FMN (R00549, EC 2.7.1.26). Catalysed by riboflavin kinase / FMN adenylyltransferase: ribC (Hac_0795).
9) FMN <=> FAD. ATP + FMN <=> Diphosphate + FAD (R00161, EC 2.7.7.2). Catalysed by riboflavin kinase / FMN adenylyltransferase: ribC.

C5 isoprenoid biosynthesis, non-mevalonate pathway (module M00096, partly present):
1) D-Glyceraldehyde 3-phosphate + Pyruvate <=> 1-Deoxy-D-xylulose 5-phosphate. Pyruvate + D-Glyceraldehyde 3-phosphate <=> 1-Deoxy-D-xylulose 5-phosphate + CO2 (R05636, EC 2.2.1.7). Catalysed by 1-deoxy-D-xylulose-5-phosphate synthase: dxs (Hac_0968).
2) 1-Deoxy-D-xylulose 5-phosphate <=> 2-C-Methyl-D-erythritol 4-phosphate. 2-C-Methyl-D-erythritol 4-phosphate + NADP+ <=> 1-Deoxy-D-xylulose 5-phosphate + NADPH + H+ (R05688, EC 1.1.1.267). Catalysed by 1-deoxy-D-xylulose-5-phosphate reductoisomerase: dxr_fragment_2 (Hac_1502).
3) 2-C-Methyl-D-erythritol 4-phosphate <=> 4-(Cytidine 5'-diphospho)-2-C-methyl-D-erythritol. 2-C-Methyl-D-erythritol 4-phosphate + CTP <=> 4-(Cytidine 5'-diphospho)-2-C-methyl-D-erythritol + Diphosphate (R05633, EC 2.7.7.60). Catalysed by 2-C-methyl-D-erythritol 4-phosphate cytidylyltransferase / 2-C-methyl-D-erythritol 2,4-cyclodiphosphate synthase: ispD (Hac_1124).
4) 4-(Cytidine 5'-diphospho)-2-C-methyl-D-erythritol <=> 2-Phospho-4-(cytidine 5'-diphospho)-2-C-methyl-D-erythritol. 4-(Cytidine 5'-diphospho)-2-C-methyl-D-erythritol + ATP <=> 2-Phospho-4-(cytidine 5'-diphospho)-2-C-methyl-D-erythritol + ADP (R05634, EC 2.7.1.148). Catalysed by 4-diphosphocytidyl-2-C-methyl-D-erythritol kinase: ipk (Hac_0175).
5) 2-Phospho-4-(cytidine 5'-diphospho)-2-C-methyl-D-erythritol <=> 2-C-Methyl-D-erythritol 2,4-cyclodiphosphate. 2-Phospho-4-(cytidine 5'-diphospho)-2-C-methyl-D-erythritol <=> 2-C-Methyl-D-erythritol 2,4-cyclodiphosphate + CMP (R05637, EC 4.6.1.12). Catalysed by 2-C-methyl-D-erythritol 4-phosphate cytidylyltransferase / 2-C-methyl-D-erythritol 2,4-cyclodiphosphate synthase: ispD.
6) 2-C-Methyl-D-erythritol 2,4-cyclodiphosphate <=> 1-Hydroxy-2-methyl-2-butenyl 4-diphosphate. 2-C-Methyl-D-erythritol 2,4-cyclodiphosphate + 2 Reduced ferredoxin <=> 1-Hydroxy-2-methyl-2-butenyl 4-diphosphate + H2O + 2 Oxidized ferredoxin (R08689, EC 1.17.7.1). Catalysed by (E)-4-hydroxy-3-methylbut-2-enyl-diphosphate synthase: gcpE (Hac_0735). Alternatively: 1-Hydroxy-2-methyl-2-butenyl 4-diphosphate + H2O + Oxidized flavodoxin <=> 2-C-Methyl-D-erythritol 2,4-cyclodiphosphate + Reduced flavodoxin (R10859, EC 1.17.7.3). Catalysed by (E)-4-hydroxy-3-methylbut-2-enyl-diphosphate synthase: gcpE.
7) 1-Hydroxy-2-methyl-2-butenyl 4-diphosphate <=> Isopentenyl diphosphate. 1-Hydroxy-2-methyl-2-butenyl 4-diphosphate + 2 Reduced ferredoxin + 2 H+ <=> Isopentenyl diphosphate + 2 Oxidized ferredoxin + H2O (R05884, EC 1.17.7.4). Catalysed by 4-hydroxy-3-methylbut-2-en-1-yl diphosphate reductase: lytB (Hac_0458).
8) Isopentenyl diphosphate <=> Dimethylallyl diphosphate. Reaction R01123. No gene is listed for this step.

Lysine biosynthesis, DAP aminotransferase pathway, aspartate => lysine (module M00527, partly present):
1) L-Aspartate <=> 4-Phospho-L-aspartate. Reaction R00480 (lysC), as in step 1 of module M00018.
2) 4-Phospho-L-aspartate <=> L-Aspartate 4-semialdehyde. Reaction R02291 (asd), as in step 2 of module M00018.
3) L-Aspartate 4-semialdehyde <=> (2S,4S)-4-Hydroxy-2,3,4,5-tetrahydrodipicolinate. L-Aspartate 4-semialdehyde + Pyruvate <=> (2S,4S)-4-Hydroxy-2,3,4,5-tetrahydrodipicolinate + H2O (R10147, EC 4.3.3.7). Catalysed by 4-hydroxy-tetrahydrodipicolinate synthase: dapA (Hac_1117).
4) (2S,4S)-4-Hydroxy-2,3,4,5-tetrahydrodipicolinate <=> 2,3,4,5-Tetrahydrodipicolinate. 2,3,4,5-Tetrahydrodipicolinate + NAD+ + H2O <=> (2S,4S)-4-Hydroxy-2,3,4,5-tetrahydrodipicolinate + NADH + H+ (R04198, EC 1.17.1.8). Catalysed by 4-hydroxy-tetrahydrodipicolinate reductase: dapB (Hac_0897). Alternatively: 2,3,4,5-Tetrahydrodipicolinate + NADP+ + H2O <=> (2S,4S)-4-Hydroxy-2,3,4,5-tetrahydrodipicolinate + NADPH + H+ (R04199, EC 1.17.1.8). Catalysed by 4-hydroxy-tetrahydrodipicolinate reductase: dapB.
5) 2,3,4,5-Tetrahydrodipicolinate <=> LL-2,6-Diaminoheptanedioate. Reaction R07613. No gene is listed for this step.
6) LL-2,6-Diaminoheptanedioate <=> meso-2,6-Diaminoheptanedioate (R02735, EC 5.1.1.7). Catalysed by diaminopimelate epimerase: dapF (Hac_0786).
7) meso-2,6-Diaminoheptanedioate <=> L-Lysine. meso-2,6-Diaminoheptanedioate <=> L-Lysine + CO2 (R00451, EC 4.1.1.20). Catalysed by diaminopimelate decarboxylase: lysA (Hac_0550).

Valine/isoleucine biosynthesis, pyruvate => valine / 2-oxobutanoate => isoleucine (module M00019, partly present):
1) Pyruvate <=> (S)-2-Acetolactate. Reaction R00226. No gene is listed for this step.
2) (S)-2-Acetolactate <=> 3-Hydroxy-3-methyl-2-oxobutanoic acid (R05071, EC 1.1.1.86). Catalysed by ketol-acid reductoisomerase: ilvC (Hac_0990).
3) 3-Hydroxy-3-methyl-2-oxobutanoic acid <=> (R)-2,3-Dihydroxy-3-methylbutanoate. (R)-2,3-Dihydroxy-3-methylbutanoate + NADP+ <=> 3-Hydroxy-3-methyl-2-oxobutanoic acid + NADPH + H+ (R04440, EC 1.1.1.86). Catalysed by ketol-acid reductoisomerase: ilvC.
* Alternative to steps 2-3: (S)-2-Acetolactate => (R)-2,3-Dihydroxy-3-methylbutanoate. (R)-2,3-Dihydroxy-3-methylbutanoate + NADP+ <=> (S)-2-Acetolactate + NADPH + H+ (R04439, EC 1.1.1.86). Catalysed by ketol-acid reductoisomerase: ilvC.
4) (R)-2,3-Dihydroxy-3-methylbutanoate <=> 3-Methyl-2-oxobutanoic acid. Reaction R04441. No gene is listed for this step.
5) 3-Methyl-2-oxobutanoic acid <=> L-Valine. L-Valine + 2-Oxoglutarate <=> 3-Methyl-2-oxobutanoic acid + L-Glutamate (R01214, EC 2.6.1.42). Catalysed by branched-chain amino acid aminotransferase: ilvE (Hac_1717).
6) New starting compound: 2-Oxobutanoate <=> (S)-2-Aceto-2-hydroxybutanoate. Reaction R08648. No gene is listed for this step.
7) (S)-2-Aceto-2-hydroxybutanoate <=> (R)-3-Hydroxy-3-methyl-2-oxopentanoate (R05069, EC 1.1.1.86). Catalysed by ketol-acid reductoisomerase: ilvC.
8) (R)-3-Hydroxy-3-methyl-2-oxopentanoate <=> (R)-2,3-Dihydroxy-3-methylpentanoate. (R)-2,3-Dihydroxy-3-methylpentanoate + NADP+ <=> (R)-3-Hydroxy-3-methyl-2-oxopentanoate + NADPH + H+ (R05068, EC 1.1.1.86). Catalysed by ketol-acid reductoisomerase: ilvC.
9) (R)-2,3-Dihydroxy-3-methylpentanoate <=> (S)-3-Methyl-2-oxopentanoic acid. Reaction R05070. No gene is listed for this step.
10) (S)-3-Methyl-2-oxopentanoic acid <=> L-Isoleucine. L-Isoleucine + 2-Oxoglutarate <=> (S)-3-Methyl-2-oxopentanoic acid + L-Glutamate (R02199, EC 2.6.1.42). Catalysed by branched-chain amino acid aminotransferase: ilvE.

Pantothenate biosynthesis, valine/L-aspartate => pantothenate (module M00119, partly present):
1) L-Valine <=> 3-Methyl-2-oxobutanoic acid. Reaction R01214 (ilvE), as in step 5 of module M00019.
2) 3-Methyl-2-oxobutanoic acid <=> 2-Dehydropantoate. 5,10-Methylenetetrahydrofolate + 3-Methyl-2-oxobutanoic acid + H2O <=> Tetrahydrofolate + 2-Dehydropantoate (R01226, EC 2.1.2.11). Catalysed by 3-methyl-2-oxobutanoate hydroxymethyltransferase: panB (Hac_1169).
3) 2-Dehydropantoate <=> (R)-Pantoate. Reaction R02472. No gene is listed for this step.
4) New starting compound: L-Aspartate <=> beta-Alanine. L-Aspartate <=> beta-Alanine + CO2 (R00489, EC 4.1.1.11). Catalysed by aspartate 1-decarboxylase: panD (Hac_0047).
5) (R)-Pantoate + beta-Alanine <=> Pantothenate. ATP + (R)-Pantoate + beta-Alanine <=> AMP + Diphosphate + Pantothenate (R02473, EC 6.3.2.1). Catalysed by pantoate--beta-alanine ligase: panC (Hac_0259).

C10-C20 isoprenoid biosynthesis, bacteria (module M00364, partly present):
1) Dimethylallyl diphosphate + Isopentenyl diphosphate <=> Geranyl diphosphate. Dimethylallyl diphosphate + Isopentenyl diphosphate <=> Diphosphate + Geranyl diphosphate (R01658, EC 2.5.1.1). Catalysed by farnesyl diphosphate synthase: ispA (Hac_1086).
2) Geranyl diphosphate + Isopentenyl diphosphate <=> trans,trans-Farnesyl diphosphate. Geranyl diphosphate + Isopentenyl diphosphate <=> Diphosphate + trans,trans-Farnesyl diphosphate (R02003, EC 2.5.1.10). Catalysed by farnesyl diphosphate synthase: ispA.
3) trans,trans-Farnesyl diphosphate + Isopentenyl diphosphate <=> Geranylgeranyl diphosphate. Reaction R02061. No gene is listed for this step.

Further reactions:
* Acetyl-CoA <=> Acetoacetyl-CoA. 2 Acetyl-CoA <=> CoA + Acetoacetyl-CoA (R00238, EC 2.3.1.9). Catalysed by acetyl-CoA C-acetyltransferase: atoB (Hac_0958).
* trans-Anhydromevalonate 5-phosphate <=> Isopentenyl phosphate. trans-Anhydromevalonate 5-phosphate <=> Isopentenyl phosphate + CO2 (R12895, EC 4.1.1.126). Catalysed by flavin prenyltransferase: ubiD (Hac_1736).
* Glycolate + Oxygen <=> Glyoxylate + Hydrogen peroxide (R00475, EC 1.1.3.15). Catalysed by glycolate dehydrogenase FAD-linked subunit: glcD (Hac_0898).
* Hydrogen peroxide <=> Oxygen. 2 Hydrogen peroxide <=> Oxygen + 2 H2O (R00009, EC 1.11.1.6). Catalysed by catalase: Hac_0704, katA (Hac_1240).
* Glycine <=> L-Serine. 5,10-Methylenetetrahydrofolate + Glycine + H2O <=> Tetrahydrofolate + L-Serine (R00945, EC 2.1.2.1). Catalysed by glycine hydroxymethyltransferase: glyA (Hac_0369).
* Demethylmenaquinol <=> Menaquinol. Demethylmenaquinol + S-Adenosyl-L-methionine <=> Menaquinol + S-Adenosyl-L-homocysteine (R09736, EC 2.1.1.163). Catalysed by demethylmenaquinone methyltransferase / 2-methoxy-6-polyprenyl-1,4-benzoquinol methylase: ubiE (Hac_1743).
* 4-Hydroxybenzoate + all-trans-Polyprenyl diphosphate <=> 4-Hydroxy-3-polyprenylbenzoate. all-trans-Polyprenyl diphosphate + 4-Hydroxybenzoate <=> 4-Hydroxy-3-polyprenylbenzoate + Diphosphate (R05000, EC 2.5.1.39). Catalysed by 4-hydroxybenzoate polyprenyltransferase: ubiA (Hac_0195).
* 4-Hydroxy-3-polyprenylbenzoate <=> 2-Polyprenylphenol. 2-Polyprenylphenol + CO2 <=> 4-Hydroxy-3-polyprenylbenzoate (R04985, EC 4.1.1.98). Catalysed by 4-hydroxy-3-polyprenylbenzoate decarboxylase: Hac_0454; flavin prenyltransferase: ubiD.
* 2-Methoxy-6-all-trans-polyprenyl-1,4-benzoquinol <=> 5-Methoxy-2-methyl-3-(all-trans-polyprenyl)benzene-1,4-diol. S-Adenosyl-L-methionine + 2-Methoxy-6-all-trans-polyprenyl-1,4-benzoquinol <=> S-Adenosyl-L-homocysteine + 5-Methoxy-2-methyl-3-(all-trans-polyprenyl)benzene-1,4-diol (R09737, EC 2.1.1.201). Catalysed by demethylmenaquinone methyltransferase / 2-methoxy-6-polyprenyl-1,4-benzoquinol methylase: ubiE.
* D-Mannose 6-phosphate <=> D-Mannose 1-phosphate (R01818, EC 5.4.2.8). Catalysed by phosphomannomutase / phosphoglucomutase: algC (Hac_0209).
* D-Mannose 1-phosphate <=> GDP-mannose. GTP + D-Mannose 1-phosphate <=> Diphosphate + GDP-mannose (R00885, EC 2.7.7.13). Catalysed by mannose-1-phosphate guanylyltransferase: algA (Hac_0055).
* Anthraniloyl-CoA <=> 2-Methylquinolin-4-ol. Anthraniloyl-CoA + 2 Malonyl-CoA <=> 2-Methylquinolin-4-ol + 3 CO2 + 3 CoA (R12049, EC 2.3.1.-). Catalysed by acyl carrier protein: acpP (Hac_0780).
* Indoleglycerol phosphate <=> Indole. Indoleglycerol phosphate <=> Indole + D-Glyceraldehyde 3-phosphate (R02340, EC 4.2.1.20). Catalysed by tryptophan synthase alpha chain: trpA; tryptophan synthase beta chain: trpB.
* L-Methionine <=> S-Adenosyl-L-methionine. Orthophosphate + Diphosphate + S-Adenosyl-L-methionine <=> ATP + L-Methionine + H2O (R00177, EC 2.5.1.6). Catalysed by S-adenosylmethionine synthetase: metK (Hac_0382).
* Acetyl-CoA + Oxaloacetate <=> Citrate. Citrate + CoA <=> Acetyl-CoA + H2O + Oxaloacetate (R00351, EC 2.3.3.1). Catalysed by citrate synthase: gltA (Hac_0040).
* Citrate <=> cis-Aconitate. Citrate <=> cis-Aconitate + H2O (R01325, EC 4.2.1.3). Catalysed by aconitate hydratase 2 / 2-methylisocitrate dehydratase: acnB (Hac_0644).
* cis-Aconitate <=> Isocitrate. Isocitrate <=> cis-Aconitate + H2O (R01900, EC 4.2.1.3). Catalysed by aconitate hydratase 2 / 2-methylisocitrate dehydratase: acnB.
* Ammonia <=> L-Glutamine. ATP + L-Glutamate + Ammonia <=> ADP + Orthophosphate + L-Glutamine (R00253, EC 6.3.1.2). Catalysed by glutamine synthetase: glnA (Hac_0878).
* L-Glutamine <=> Carbamoyl phosphate. 2 ATP + L-Glutamine + HCO3- + H2O <=> 2 ADP + Orthophosphate + L-Glutamate + Carbamoyl phosphate (R00575, EC 6.3.5.5). Catalysed by carbamoyl-phosphate synthase large subunit: carB (Hac_0700); carbamoyl-phosphate synthase small subunit: pyrA (Hac_1638).
* Chorismate <=> Prephenate (R01715, EC 5.4.99.5). Catalysed by chorismate mutase: Hac_0551.
* Phenylpyruvate <=> L-Phenylalanine. L-Phenylalanine + 2-Oxoglutarate <=> Phenylpyruvate + L-Glutamate (R00694, EC 2.6.1.1). Catalysed by aspartate aminotransferase: aspB (Hac_0856).
* trans,trans-Farnesyl diphosphate <=> di-trans,poly-cis-Undecaprenyl diphosphate. trans,trans-Farnesyl diphosphate + 8 Isopentenyl diphosphate <=> di-trans,poly-cis-Undecaprenyl diphosphate + 8 Diphosphate (R06447, EC 2.5.1.31). Catalysed by undecaprenyl diphosphate synthase: uppS (Hac_1597).
